One subsystem of KBase model GCF_000023885.1, a genome-scale metabolic model of Slackia heliotrinireducens DSM 20476: 12 reactions and 12 genes.
The model file names no subsystems; reactions are grouped by the subsystem or pathway that their identifiers have in BiGG, VMH, KEGG or MetaCyc, so a group may be only a fragment of its pathway.

1. L-Tyrosine:2-oxoglutarate aminotransferase, EC 2.6.1.1, 2.6.1.5, 2.6.1.57
   2-Oxoglutarate + L-Tyrosine ⇌ L-Glutamate + p-hydroxyphenylpyruvate  (cytosol)
   Genes: (SHEL_RS13880 and SHEL_RS03695 and SHEL_RS00915 and SHEL_RS02600 and SHEL_RS13380 and SHEL_RS08090 and SHEL_RS01190 and SHEL_RS09060) or (SHEL_RS00915 and SHEL_RS13380) or (SHEL_RS02605 and SHEL_RS07485)

2. all-trans-octaprenyl-diphosphate:4-hydroxybenzoate 3-octaprenyltransferase, EC 2.5.1.-, 2.5.1.39
   4-Hydroxybenzoate + Farnesylfarnesylgeraniol → PPi + H+ + 3-Octaprenyl-4-hydroxybenzoate  (cytosol)

3. 3-octaprenyl-4-hydroxybenzoate carboxy-lyase, EC 4.1.1.-
   H+ + 3-Octaprenyl-4-hydroxybenzoate → CO2 + 2-Octaprenylphenol  (cytosol)

4. Chorismate hydroxymutase, EC 5.4.4.2, 5.4.99.6
   Chorismate → Isochorismate  (cytosol)

5. rxn03397_c0, EC 2.1.1.201
   S-Adenosyl-L-methionine + 2-Octaprenyl-6-methoxy-1,4-benzoquinone → S-Adenosyl-homocysteine + H+ + 2-Octaprenyl-3-methyl-6-methoxy-1,4-benzoquinone  (cytosol)

6. 2-Octaprenyl-3-methyl-6-methoxy-1,4-benzoquinone ,NADPH2:oxygen oxidoreductase, EC 1.14.13.-
   NADPH + O2 + H+ + 2-Octaprenyl-3-methyl-6-methoxy-1,4-benzoquinone → H2O + NADP + 2-Octaprenyl-3-methyl-5-hydroxy-6-methoxy-1,4-benzoquinone  (cytosol)

7. 3-demethylubiquinone-9 3-o-methyltransferase, EC 2.1.1.64
   S-Adenosyl-L-methionine + 2-Octaprenyl-3-methyl-5-hydroxy-6-methoxy-1,4-benzoquinone → S-Adenosyl-homocysteine + H+ + Ubiquinone-8  (cytosol)

8. (1R,6R)-6-hydroxy-2-succinylcyclohexa-2,4-diene-1-carboxylate hydrolyase (2-succinylbenzoate-forming), EC 4.2.1.113
   SHCHC → H2O + Succinylbenzoate  (cytosol)

9. O-Succinylbenzoate:CoA ligase (AMP-forming), EC 6.2.1.26
   ATP + CoA + Succinylbenzoate → PPi + AMP + H+ + Succinylbenzoyl-CoA  (cytosol)
   Genes: SHEL_RS02020

10. O-Succinylbenzoyl-CoA 1,4-dihydroxy-2-naphthoate-lyase, EC 4.1.3.36
   Succinylbenzoyl-CoA → CoA + 1-4-Dihydroxy-2-naphthoate  (cytosol)
   Genes: SHEL_RS02025

11. 4-(2-carboxyphenyl)-4-oxobutanoyl-CoA dehydratase (cyclizing), EC 4.1.3.36
   H+ + Succinylbenzoyl-CoA → H2O + 1,4-Dihydroxy-2-naphthoyl-CoA  (cytosol)
   Genes: SHEL_RS02025

12. S-adenosyl-L-methionine:3-(all-trans-octaprenyl)benzene-1,2-diol 2-O-methyltransferase, EC 2.1.1.222
   S-Adenosyl-L-methionine + 2-Octaprenyl-6-hydroxyphenol → S-Adenosyl-homocysteine + H+ + 2-Octaprenyl-6-methoxyphenol  (cytosol)

Subsystem: Ubiquinone and other terpenoid-quinone biosynthesis